# Peptidoglycan biosynthesis - Streptomyces sp. SirexAA-E
KEGG pathway ssx00550
Organism: Streptomyces sp. SirexAA-E (Prokaryotes > Bacteria > Actinomycetota > Streptomyces)
Genes are placed on KEGG's reference pathway by orthology. The organism may not use every step.
Only part of this genome's gene assignments is listed here.
Class: Metabolism > Glycan biosynthesis and metabolism

Peptidoglycan is a macromolecule made of long aminosugar strands cross-linked by short peptides. It forms the cell wall in bacteria surrounding the cytoplasmic membrane. The glycan strands are typically comprised of repeating N-acetylglucosamine (GlcNAc) and N-acetylmuramic acid (MurNAc) disaccharides. Each MurNAc is linked to a peptide of three to five amino acid residues. Disaccharide subunits are first assembled on the cytoplasmic side of the bacterial membrane on a polyisoprenoid anchor (lipid I and II). Polymerization of disaccharide subunits by transglycosylases and cross-linking of glycan strands by transpeptidases occur on the other side of the membrane. Bacterial cell wall biosynthesis inhibitors form a major class of antibiotics.

## Reactions
- UDP-N-acetyl-alpha-D-glucosamine => UDP-N-acetyl-3-(1-carboxyvinyl)-D-glucosamine. Phosphoenolpyruvate + UDP-N-acetyl-alpha-D-glucosamine <=> UDP-N-acetyl-3-(1-carboxyvinyl)-D-glucosamine + Orthophosphate (R00660, EC 2.5.1.7). Catalysed by UDP-N-acetylglucosamine 1-carboxyvinyltransferase: SACTE_2429, SACTE_5218.
- UDP-N-acetyl-3-(1-carboxyvinyl)-D-glucosamine => UDP-N-acetylmuramate. UDP-N-acetylmuramate + NAD+ <=> UDP-N-acetyl-3-(1-carboxyvinyl)-D-glucosamine + NADH + H+ (R03191, EC 1.3.1.98). Catalysed by UDP-N-acetylmuramate dehydrogenase: SACTE_3946.
- UDP-N-acetylmuramate => UDP-N-acetylmuramoyl-L-alanine. ATP + UDP-N-acetylmuramate + L-Alanine <=> ADP + Orthophosphate + UDP-N-acetylmuramoyl-L-alanine (R03193, EC 6.3.2.8). Catalysed by UDP-N-acetylmuramate--alanine ligase: SACTE_5287.
- UDP-N-acetylmuramoyl-L-alanine => UDP-N-acetylmuramoyl-L-alanyl-D-glutamate. ATP + UDP-N-acetylmuramoyl-L-alanine + D-Glutamate <=> ADP + Orthophosphate + UDP-N-acetylmuramoyl-L-alanyl-D-glutamate (R02783, EC 6.3.2.9). Catalysed by UDP-N-acetylmuramoylalanine--D-glutamate ligase: SACTE_1515.
- UDP-N-acetylmuramoyl-L-alanyl-gamma-D-glutamyl-L-lysine + D-Alanyl-D-alanine => UDPMurNAc(oyl-L-Ala-D-gamma-Glu-L-Lys-D-Ala-D-Ala). ATP + UDP-N-acetylmuramoyl-L-alanyl-gamma-D-glutamyl-L-lysine + D-Alanyl-D-alanine <=> ADP + Orthophosphate + UDPMurNAc(oyl-L-Ala-D-gamma-Glu-L-Lys-D-Ala-D-Ala) (R04573, EC 6.3.2.10). Catalysed by UDP-N-acetylmuramoyl-tripeptide--D-alanyl-D-alanine ligase: SACTE_1517.
- UDPMurNAc(oyl-L-Ala-D-gamma-Glu-L-Lys-D-Ala-D-Ala) + di-trans,poly-cis-Undecaprenyl phosphate => MurAc(oyl-L-Ala-D-gamma-Glu-L-Lys-D-Ala-D-Ala)-diphospho-undecaprenol. UDPMurNAc(oyl-L-Ala-D-gamma-Glu-L-Lys-D-Ala-D-Ala) + di-trans,poly-cis-Undecaprenyl phosphate <=> UMP + MurAc(oyl-L-Ala-D-gamma-Glu-L-Lys-D-Ala-D-Ala)-diphospho-undecaprenol (R05629, EC 2.7.8.13). Catalysed by phospho-N-acetylmuramoyl-pentapeptide-transferase: SACTE_1516.
- MurAc(oyl-L-Ala-D-gamma-Glu-L-Lys-D-Ala-D-Ala)-diphospho-undecaprenol => Undecaprenyl-diphospho-N-acetylmuramoyl-(N-acetylglucosamine)-L-alanyl-gamma-D-glutamyl-L-lysyl-D-alanyl-D-alanine. MurAc(oyl-L-Ala-D-gamma-Glu-L-Lys-D-Ala-D-Ala)-diphospho-undecaprenol + UDP-N-acetyl-alpha-D-glucosamine <=> Undecaprenyl-diphospho-N-acetylmuramoyl-(N-acetylglucosamine)-L-alanyl-gamma-D-glutamyl-L-lysyl-D-alanyl-D-alanine + UDP (R05662, EC 2.4.1.227). Catalysed by UDP-N-acetylglucosamine--N-acetylmuramyl-(pentapeptide) pyrophosphoryl-undecaprenol N-acetylglucosamine transferase: SACTE_1513.
- Undecaprenyl-diphospho-N-acetylmuramoyl-(N-acetylglucosamine)-L-alanyl-gamma-D-glutamyl-L-lysyl-D-alanyl-D-alanine => Undecaprenyl-diphospho-N-acetylmuramoyl-(N-acetylglucosamine)-L-alanyl-D-isoglutaminyl-L-lysyl-D-alanyl-D-alanine. ATP + Undecaprenyl-diphospho-N-acetylmuramoyl-(N-acetylglucosamine)-L-alanyl-gamma-D-glutamyl-L-lysyl-D-alanyl-D-alanine + Ammonia <=> ADP + Orthophosphate + Undecaprenyl-diphospho-N-acetylmuramoyl-(N-acetylglucosamine)-L-alanyl-D-isoglutaminyl-L-lysyl-D-alanyl-D-alanine (R05030, EC 6.3.5.13). Catalysed by lipid II isoglutaminyl synthase (glutamine-hydrolysing): SACTE_0621; lipid II isoglutaminyl synthase (glutamine-hydrolysing): SACTE_0620.
- UDP-N-acetylmuramoyl-L-alanyl-D-glutamate => UDP-N-acetylmuramoyl-L-alanyl-gamma-D-glutamyl-meso-2,6-diaminopimelate. ATP + UDP-N-acetylmuramoyl-L-alanyl-D-glutamate + meso-2,6-Diaminoheptanedioate <=> ADP + Orthophosphate + UDP-N-acetylmuramoyl-L-alanyl-gamma-D-glutamyl-meso-2,6-diaminopimelate (R02788, EC 6.3.2.13). Catalysed by UDP-N-acetylmuramoyl-L-alanyl-D-glutamate--2,6-diaminopimelate ligase: SACTE_1518, SACTE_6168.
- UDP-N-acetylmuramoyl-L-alanyl-gamma-D-glutamyl-meso-2,6-diaminopimelate + D-Alanyl-D-alanine => UDP-N-acetylmuramoyl-L-alanyl-D-glutamyl-6-carboxy-L-lysyl-D-alanyl-D-alanine. ATP + UDP-N-acetylmuramoyl-L-alanyl-gamma-D-glutamyl-meso-2,6-diaminopimelate + D-Alanyl-D-alanine <=> ADP + Orthophosphate + UDP-N-acetylmuramoyl-L-alanyl-D-glutamyl-6-carboxy-L-lysyl-D-alanyl-D-alanine (R04617, EC 6.3.2.10). Catalysed by UDP-N-acetylmuramoyl-tripeptide--D-alanyl-D-alanine ligase: SACTE_1517.
- UDP-N-acetylmuramoyl-L-alanyl-D-glutamyl-6-carboxy-L-lysyl-D-alanyl-D-alanine + di-trans,poly-cis-Undecaprenyl phosphate => Undecaprenyl-diphospho-N-acetylmuramoyl-L-alanyl-D-glutamyl-meso-2,6-diaminopimeloyl-D-alanyl-D-alanine. UDP-N-acetylmuramoyl-L-alanyl-D-glutamyl-6-carboxy-L-lysyl-D-alanyl-D-alanine + di-trans,poly-cis-Undecaprenyl phosphate <=> UMP + Undecaprenyl-diphospho-N-acetylmuramoyl-L-alanyl-D-glutamyl-meso-2,6-diaminopimeloyl-D-alanyl-D-alanine (R05630, EC 2.7.8.13). Catalysed by phospho-N-acetylmuramoyl-pentapeptide-transferase: SACTE_1516.
- Undecaprenyl-diphospho-N-acetylmuramoyl-L-alanyl-D-glutamyl-meso-2,6-diaminopimeloyl-D-alanyl-D-alanine => Undecaprenyl-diphospho-N-acetylmuramoyl-(N-acetylglucosamine)-L-alanyl-D-glutamyl-meso-2,6-diaminopimeloyl-D-alanyl-D-alanine. Undecaprenyl-diphospho-N-acetylmuramoyl-L-alanyl-D-glutamyl-meso-2,6-diaminopimeloyl-D-alanyl-D-alanine + UDP-N-acetyl-alpha-D-glucosamine <=> Undecaprenyl-diphospho-N-acetylmuramoyl-(N-acetylglucosamine)-L-alanyl-D-glutamyl-meso-2,6-diaminopimeloyl-D-alanyl-D-alanine + UDP (R05032, EC 2.4.1.227). Catalysed by UDP-N-acetylglucosamine--N-acetylmuramyl-(pentapeptide) pyrophosphoryl-undecaprenol N-acetylglucosamine transferase: SACTE_1513.
- UDP-N-acetyl-3-(1-carboxyvinyl)-D-glucosamine => UDP-N-acetylmuramate. UDP-N-acetylmuramate + NADP+ <=> UDP-N-acetyl-3-(1-carboxyvinyl)-D-glucosamine + NADPH + H+ (R03192, EC 1.3.1.98). Catalysed by UDP-N-acetylmuramate dehydrogenase: SACTE_3946.
- D-Alanine <=> D-Alanyl-D-alanine. ATP + 2 D-Alanine <=> ADP + Orthophosphate + D-Alanyl-D-alanine (R01150, EC 6.3.2.4). Catalysed by D-alanine-D-alanine ligase: SACTE_4780.
- trans,trans-Farnesyl diphosphate => di-trans,poly-cis-Undecaprenyl diphosphate. trans,trans-Farnesyl diphosphate + 8 Isopentenyl diphosphate <=> di-trans,poly-cis-Undecaprenyl diphosphate + 8 Diphosphate (R06447, EC 2.5.1.31). Catalysed by undecaprenyl diphosphate synthase: SACTE_1945.
- di-trans,poly-cis-Undecaprenyl diphosphate => di-trans,poly-cis-Undecaprenyl phosphate. di-trans,poly-cis-Undecaprenyl diphosphate + H2O <=> di-trans,poly-cis-Undecaprenyl phosphate + Orthophosphate (R05627, EC 3.6.1.27). Catalysed by undecaprenyl-diphosphatase: SACTE_0706; undecaprenyl-diphosphatase: SACTE_3572.

## Other genes on the map
- SACTE_1519: Peptidoglycan glycosyltransferase [K03587; EC 3.4.16.4]
- SACTE_1514: cell division protein FtsW [K03588; EC 2.4.99.28]
- SACTE_4532: Peptidoglycan glycosyltransferase [K05364]
- SACTE_4291: Peptidoglycan glycosyltransferase [K05366; EC 2.4.99.28, 3.4.16.4]
- SACTE_2029: penicillin-binding protein 2 [K05515; EC 3.4.16.4]
- SACTE_2675: peptidase S11 D-alanyl-D-alanine carboxypeptidase 1 [K07258; EC 3.4.16.4]
- SACTE_3235: peptidase S11 D-alanyl-D-alanine carboxypeptidase 1 [K07258; EC 3.4.16.4]
- SACTE_4094: peptidase S11 D-alanyl-D-alanine carboxypeptidase 1 [K07258; EC 3.4.16.4]
- SACTE_6549: peptidase S11 D-alanyl-D-alanine carboxypeptidase 1 [K07258; EC 3.4.16.4]
- SACTE_2854: D-alanyl-D-alanine carboxypeptidase/D-alanyl-D-alanine-endopeptidase [K07259; EC 3.4.16.4, 3.4.21.-]
